One subsystem of AGORA2 Escherichia coli KTE72, a genome-scale metabolic model of Escherichia coli KTE72, version 2.01: 15 reactions and 24 genes.

reaction | equation | compartment | EC | gene rule | PMID
4-amino-5-hydroxymethyl-2-methylpyrimidine synthetase | 5-amino-1-(5-phospho-D-ribosyl)imidazole + H2O => 4-Amino-5-hydroxymethyl-2-methylpyrimidine + glycolaldehyde + 0.5 O2 + phosphate | cytosol | - | A1UG_RS22810 | -
hydroxymethylpyrimidine kinase (ATP) | 4-Amino-5-hydroxymethyl-2-methylpyrimidine + ATP => 4-Amino-2-methyl-5-phosphomethylpyrimidine + ADP + H+ | cytosol | 2.7.1.49 | A1UG_RS10360 | -
phosphomethylpyrimidine kinase | 4-Amino-2-methyl-5-phosphomethylpyrimidine + ATP => 2-Methyl-4-amino-5-hydroxymethylpyrimidine diphosphate + ADP | cytosol | 2.7.4.7 | 1182679.3.2345_18.peg | -
thiamine-phosphate diphosphorylase | 2-Methyl-4-amino-5-hydroxymethylpyrimidine diphosphate + 4-Methyl-5-(2-phosphoethyl)-thiazole + H+ => Diphosphate + Thiamin monophosphate | cytosol | 2.5.1.3 | A1UG_RS22815 | -
Thiamin Phosphatase | H2O + Thiamin monophosphate => phosphate + Thiamin | cytosol | 3.1.3.1, 3.1.3.100, 3.1.3.2 | WP_001350296.1 | -
thiamine kinase | ATP + Thiamin => ADP + H+ + Thiamin monophosphate | cytosol | 2.7.1.89 | WP_001116598.1 or A1UG_RS15410 | -
thiamine-phosphate kinase | ATP + Thiamin monophosphate => ADP + Thiamine diphosphate | cytosol | 2.7.4.16 | A1UG_RS18945 or WP_000742109.1 | -
Thiamine-phosphate diphosphorylase | 2-Methyl-4-amino-5-hydroxymethylpyrimidine diphosphate + 4-Methyl-5-[2-(phosphonooxy)ethyl]-1,3-thiazole-2-carboxylate + 2 H+ <=> CO2 + Diphosphate + Thiamin monophosphate | cytosol | - | 1182679.3.4528_5.peg | -
thiaminase | H2O + Thiamin => 4-Amino-5-hydroxymethyl-2-methylpyrimidine + 4-Methyl-5-(2-hydroxyethyl)-thiazole + H+ | cytosol | 3.5.99.2 | WP_000766886.1 or WP_001518910.1 or WP_001560856.1 or A1UG_RS17885 | -
hydroxyethylthiazole kinase | 4-Methyl-5-(2-hydroxyethyl)-thiazole + ATP => 4-Methyl-5-(2-phosphoethyl)-thiazole + ADP + H+ | cytosol | 2.7.1.50 | WP_001195616.1 or A1UG_RS10355 | -
4-amino-2-methyl-5-phosphomethylpyrimidine synthetase | 5-amino-1-(5-phospho-D-ribosyl)imidazole + H2O + NAD+ => 4-Amino-2-methyl-5-phosphomethylpyrimidine + 2 Formate + 3 H+ + NADH | cytosol | - | - | -
4-amino-2-methyl-5-phosphomethylpyrimidine synthetase | 5-amino-1-(5-phospho-D-ribosyl)imidazole + S-Adenosyl-L-methionine => 4-Amino-2-methyl-5-phosphomethylpyrimidine + carbon monoxide + 5-Deoxyadenosine + Formate + 2 H+ + L-methionine | cytosol | - | 1182679.3.4529_16.peg | -
tRNA uracil 4-sulfurtransferase | Adenylyl-[ThiS protein] + S-sulfanylcysteine-[IscS protein] + NADPH <=> AMP + HS-[IscS protein] + NADP+ + Thiocarboxy-[ThiS protein] | cytosol | - | 1182679.3.519_15.peg | -
Thiazole synthase | 1-deoxy-D-xylulose 5-phosphate + Iminoglycine + Thiocarboxy-[ThiS protein] <=> 2-[(2R,5Z)-2-Carboxy-4-methylthiazol-5(2H)-ylidene]ethyl phosphate + 2 H2O + H+ + [ThiS protein] | cytosol | - | 1182679.3.4525.peg | -
thiazole phosphate synthesis | ATP + L-cysteine + 1-deoxy-D-xylulose 5-phosphate + L-tyrosine => 4-Hydroxy-benzyl alcohol + 4-Methyl-5-(2-phosphoethyl)-thiazole + L-alanine + AMP + CO2 + H2O + H+ + Diphosphate | cytosol | - | A1UG_RS22830 and unknown gene and A1UG_RS22820 and unknown gene and (WP_001166248.1 or A1UG_RS22825) and WP_000144575.1 | -

Subsystem: Thiamine metabolism